One subsystem of AGORA 1.03 Lactobacillus crispatus 125-2-CHN, a genome-scale metabolic model of Lactobacillus crispatus 125-2-CHN: 3 reactions and 7 genes.

reaction | equation | compartment | EC | gene rule | PMID
L-arabinitol:NADP oxidoreductase | L-arabinitol + NADP+ <-> L-arabinose + H+ + NADPH | cytosol | - | 575595.3.peg.1072 or (575595.3.peg.172 and 575595.3.peg.173) or 575595.3.peg.2004 or 575595.3.peg.299 | -
L-ribulose-5-phosphate 3-epimerase | L-Ribulose 5-phosphate <-> L-Xylulose 5-phosphate | cytosol | - | 575595.3.peg.545 | -
L-ribulose-phosphate 4-epimerase | L-Ribulose 5-phosphate <-> D-xylulose 5-phosphate(2-) | cytosol | 5.1.3.4 | 575595.3.peg.1701 | -

Subsystem: Pentose and glucuronate interconversions